iMG746.kb.fix (nidhi112000/iMG746): Transport, extracellular
Organism: an organism or community that the file does not name
24 reactions and 31 genes.
The model file names no subsystems; reactions are grouped by the subsystem or pathway that their identifiers have in BiGG, VMH, KEGG or MetaCyc, so a group may be only a fragment of its pathway.

reaction | equation | compartment | EC | gene rule | PMID
CO transporter via diffusion | CO [cytosol] <-> CO [extracellular space] | several | - | - | -
Biotin uptake | BIOT [extracellular space] + H+ [extracellular space] -> BIOT [cytosol] + H+ [cytosol] | several | - | MBAR_RS03165 | -
potassium reversible transport via proton symport | H+ [extracellular space] + K+ [extracellular space] <-> H+ [cytosol] + K+ [cytosol] | several | - | MBAR_RS18500 and MBAR_RS18150 and MBAR_RS18180 and MBAR_RS08790 and MBAR_RS18175 and MBAR_RS18145 and MBAR_RS03620 | -
Glycoaldehydye reversible transport | Glycolaldehyde [extracellular space] <-> Glycolaldehyde [cytosol] | several | - | - | -
Formate transporter | Formate [cytosol] <-> Formate [extracellular space] | several | - | - | -
glycine reversible transport via sodium symport | Glycine [extracellular space] + Na+ [extracellular space] <-> Glycine [cytosol] + Na+ [cytosol] | several | - | MBAR_RS14085 | -
glycerol transport via channel | Glycerol [cytosol] <-> Glycerol [extracellular space] | several | - | MBAR_RS10840 | -
pyruvate transport in via proton symport | H+ [extracellular space] + Pyruvate [extracellular space] -> H+ [cytosol] + Pyruvate [cytosol] | several | - | - | -
Alanine Sodium symporter | L-Alanine [extracellular space] + Na+ [extracellular space] <-> L-Alanine [cytosol] + Na+ [cytosol] | several | - | MBAR_RS14085 | -
L cysteine reversible transport via proton symport | L-Cysteine [extracellular space] + H+ [extracellular space] <-> L-Cysteine [cytosol] + H+ [cytosol] | several | - | - | -
Sodium-Proline symporter | Na+ [extracellular space] + L-Proline [extracellular space] -> Na+ [cytosol] + L-Proline [cytosol] | several | - | MBAR_RS06785 and MBAR_RS19775 | -
Urea transport via facilitate diffusion | Urea [extracellular space] <-> Urea [cytosol] | several | - | MBAR_RS10840 | -
Nicotinic acid uptake | Niacin [extracellular space] -> Niacin [cytosol] | several | - | - | -
ammonia reversible transport | NH3 [extracellular space] <-> NH3 [cytosol] | several | - | MBAR_RS00920 and MBAR_RS16845 and MBAR_RS00925 | -
CO2 transporter via diffusion | CO2 [extracellular space] <-> CO2 [cytosol] | several | - | - | -
Glyceraldehyde facilitated diffusion | D-Glyceraldehyde [extracellular space] <-> D-Glyceraldehyde [cytosol] | several | - | MBAR_RS10840 | -
Cobalt transport via ABC system | ATP [cytosol] + Co2+ [extracellular space] + H2O [cytosol] -> ADP [cytosol] + Co2+ [cytosol] + H+ [cytosol] + Phosphate [cytosol] | several | - | MBAR_RS06500 and MBAR_RS03050 and MBAR_RS03155 and MBAR_RS06510 and MBAR_RS11380 and MBAR_RS03160 and MBAR_RS03150 and MBAR_RS11400 and MBAR_RS06515 and MBAR_RS11405 and MBAR_RS06505 and MBAR_RS11385 | -
biotin transport (ABC) | ATP [cytosol] + BIOT [extracellular space] + H2O [cytosol] -> ADP [cytosol] + BIOT [cytosol] + H+ [cytosol] + Phosphate [cytosol] | several | - | MBAR_RS03150 and MBAR_RS03160 and MBAR_RS03165 and MBAR_RS03155 | -
h2s transport diffusion | H2S [extracellular space] <-> H2S [cytosol] | several | - | - | -
H2O transport via diffusion | H2O [extracellular space] <-> H2O [cytosol] | several | - | - | -
Cob 1 alamin transport via ABC system | ATP [cytosol] + Cbl [extracellular space] + H2O [cytosol] -> ADP [cytosol] + Cbl [cytosol] + H+ [cytosol] + Phosphate [cytosol] | several | 3.6.3.33 | MBAR_RS12010 and MBAR_RS12000 and MBAR_RS12015 | -
HK gastricnon gastric P ATPase and ABC ATPase | ATP [cytosol] + H2O [cytosol] + K+ [extracellular space] -> ADP [cytosol] + H+ [extracellular space] + K+ [cytosol] + Phosphate [cytosol] | several | 3.6.3.10, 3.6.3.12 | MBAR_RS03835 | -
Methanol diffusion | Methanol [extracellular space] <-> Methanol [cytosol] | several | - | - | -
Pantothenate reversible transport via proton symport | H+ [extracellular space] + PAN [extracellular space] <-> H+ [cytosol] + PAN [cytosol] | several | - | - | -